# Monobactam biosynthesis - Pseudomonas aeruginosa UCBPP-PA14
KEGG pathway pau00261
Organism: Pseudomonas aeruginosa UCBPP-PA14 (Prokaryotes > Bacteria > other Gammaproteobacteria > Pseudomonas)
The steps and any description are KEGG's general ones. This genome's genes are matched to them by orthology.
Class: Metabolism > Biosynthesis of other secondary metabolites

Monobactams are beta-lactam antibiotics containing a monocyclic beta-lactam nucleus, which is structurally different from penicillin and cephalosporin core structures with another fused ring. This diagram shows biosynthesis of nocardicin A, a naturally occurring monobactam, via the pentapeptide formed by condensation of L-4-hydroxyphenylglycine (L-pHPG), L-arginine and L-serine. Other naturally occurring monobactams are also shown but the biosynthetic pathway is not yet fully characterized. Sulfazecin and other 3-aminomonobactamic acid derivatives are derived from serine or threonine, and tabtoxinine-beta-lactam is a phytotoxin. Aztreonam, a synthetic monobactam originally isolated as SQ 26,180 from Chromobacterium violaceum, is the first clinically used monobactam.

Reactions:
* L-4-Hydroxyphenylglycine + L-Arginine + L-Serine => Nocardicin G. 5 ATP + 3 L-4-Hydroxyphenylglycine + L-Arginine + L-Serine + H2O <=> 5 AMP + 5 Diphosphate + Nocardicin G + L-4-Hydroxyphenylglycyl-L-arginine (R10880). Catalysed by MbtH protein: PA14_33510.
* L-Aspartate => 4-Phospho-L-aspartate. ATP + L-Aspartate <=> ADP + 4-Phospho-L-aspartate (R00480, EC 2.7.2.4). Catalysed by aspartate kinase: lysC (PA14_52580).
* Sulfate => Adenylyl sulfate. ATP + Sulfate <=> Diphosphate + Adenylyl sulfate (R00529, EC 2.7.7.4). Catalysed by bifunctional enzyme CysN/CysC: cysN (PA14_57710); sulfate adenylyltransferase subunit 2: cysD (PA14_57720).
* Pyruvate + L-Aspartate 4-semialdehyde => (2S,4S)-4-Hydroxy-2,3,4,5-tetrahydrodipicolinate. L-Aspartate 4-semialdehyde + Pyruvate <=> (2S,4S)-4-Hydroxy-2,3,4,5-tetrahydrodipicolinate + H2O (R10147, EC 4.3.3.7). Catalysed by 4-hydroxy-tetrahydrodipicolinate synthase: dapA (PA14_51270), dapA (PA14_09730), PA14_02730.
* (2S,4S)-4-Hydroxy-2,3,4,5-tetrahydrodipicolinate => 2,3,4,5-Tetrahydrodipicolinate. 2,3,4,5-Tetrahydrodipicolinate + NAD+ + H2O <=> (2S,4S)-4-Hydroxy-2,3,4,5-tetrahydrodipicolinate + NADH + H+ (R04198, EC 1.17.1.8). Catalysed by 4-hydroxy-tetrahydrodipicolinate reductase: dapB (PA14_62940).
* (2S,4S)-4-Hydroxy-2,3,4,5-tetrahydrodipicolinate => 2,3,4,5-Tetrahydrodipicolinate. 2,3,4,5-Tetrahydrodipicolinate + NADP+ + H2O <=> (2S,4S)-4-Hydroxy-2,3,4,5-tetrahydrodipicolinate + NADPH + H+ (R04199, EC 1.17.1.8). Catalysed by 4-hydroxy-tetrahydrodipicolinate reductase: dapB.

Other genes on the map:
* asd (PA14_23800): aspartate semialdehyde dehydrogenase [K00133; EC 1.2.1.11]
